Carbon fixation pathways in prokaryotes in Yersinia pestis (strain Z176003)
Subsystem of Path2Models BMID000000141048, a genome-scale metabolic model of Yersinia pestis (strain Z176003). It holds 26 reactions and 50 genes.
The model assigns no subsystems; reactions are grouped by the KEGG pathway of their KEGG reaction, so a group may be only a fragment of its pathway. Arrows are two-way because the pipeline did not curate directions.

1. Succinate:CoA ligase (ADP-forming), EC 6.2.1.4, 6.2.1.5
   ADP + phosphate + succinyl-CoA(5-) <-> CoA + succinate(2-) + ATP  (intracellular)
   Genes: YPZ3_1012 or YPZ3_1013

2. Succinate:(acceptor) oxidoreductase, EC 1.3.5.1, 1.3.99.1
   H(+) + succinate(2-) + FAD <-> H(+) + FADH2 + fumarate(2-)  (intracellular)
   Genes: YPZ3_0357 or YPZ3_0358 or YPZ3_0359 or YPZ3_0360 or YPZ3_1007 or YPZ3_1008 or YPZ3_1009

3. (S)-malate hydro-lyase (fumarate-forming), EC 4.2.1.2
   H2O + fumarate(2-) <-> (S)-malate  (intracellular)
   Genes: YPZ3_1594 or YPZ3_2937

4. (S)-malate:NAD+ oxidoreductase, EC 1.1.1.299, 1.1.1.37, 1.1.1.38
   H(+) + NADH(2-) + oxaloacetate <-> NAD(+) + (S)-malate  (intracellular)
   Genes: YPZ3_3246

5. succinyl-CoA:malate CoA-transferase, EC 2.8.3.-
   succinyl-CoA(5-) + (S)-malate <-> (S)-malyl-CoA + succinate(2-)  (intracellular)
   Genes: YPZ3_1012 or YPZ3_1013

6. (S)-3-Hydroxybutanoyl-CoA:NAD+ oxidoreductase, EC 1.1.1.157, 1.1.1.211, 1.1.1.35
   H(+) + NADH(2-) + acetoacetyl-CoA(4-) <-> (S)-3-hydroxybutanoyl-CoA(4-) + NAD(+)  (intracellular)
   Genes: YPZ3_2556 or YPZ3_3324

7. (S)-3-Hydroxybutanoyl-CoA hydro-lyase, EC 4.2.1.-, 4.2.1.116, 4.2.1.17, 4.2.1.55
   H2O + crotonoyl-CoA(4-) <-> (S)-3-hydroxybutanoyl-CoA(4-)  (intracellular)
   Genes: YPZ3_2556 or YPZ3_3324

8. 5-methyltetrahydrofolate:NAD+ oxidoreductase, EC 1.5.1.20
   H(+) + NADH(2-) + (6R)-5,10-methylenetetrahydrofolate <-> 5-methyltetrahydrofolate(2-) + NAD(+)  (intracellular)
   Genes: YPZ3_0100 or YPZ3_0248

9. isocitrate hydro-lyase (cis-aconitate-forming), EC 4.2.1.3
   H2O + cis-aconitate(3-) <-> isocitrate(3-)  (intracellular)
   Genes: YPZ3_1632 or YPZ3_3012

10. Isocitrate:NADP+ oxidoreductase (decarboxylating), EC 1.1.1.42
   CO(2) + 2-oxoglutarate + NADPH <-> NADP(+) + isocitrate(3-)  (intracellular)
   Genes: YPZ3_2051

11. 3-oxopropanoate:NADP+ oxidoreductase (CoA-malonylating), EC 1.2.1.-, 1.2.1.18, 1.2.1.75
   H(+) + malonyl-CoA(5-) + NADPH <-> CoA + 3-oxopropanoate + NADP(+)  (intracellular)
   Genes: YPZ3_2276

12. 5,10-methylenetetrahydrofolate:NADP+ oxidoreductase, EC 1.5.1.5
   (6R)-5,10-methylenetetrahydrofolate + NADP(+) <-> (6R)-5,10-methenyltetrahydrofolate + NADPH  (intracellular)
   Genes: YPZ3_2497

13. 5,10-Methenyltetrahydrofolate 5-hydrolase (decyclizing), EC 3.5.4.9, 6.3.4.3
   H2O + (6R)-5,10-methenyltetrahydrofolate <-> H(+) + 10-formyltetrahydrofolate(2-)  (intracellular)
   Genes: YPZ3_2497

14. Formate:tetrahydrofolate ligase (ADP-forming), EC 3.5.4.9, 6.3.4.3
   ATP + formate + (6S)-5,6,7,8-tetrahydrofolate <-> 10-formyltetrahydrofolate(2-) + ADP + phosphate  (intracellular)
   Genes: YPZ3_1944 or YPZ3_2493 or YPZ3_3290

15. formate:NADP+ oxidoreductase, EC 1.2.1.2, 1.2.1.43
   formate + NADP(+) <-> CO(2) + NADPH  (intracellular)
   Genes: YPZ3_0346 or YPZ3_3478 or YPZ3_3479 or YPZ3_3480 or YPZ3_3481

16. phosphate:oxaloacetate carboxy-lyase (adding phosphate;phosphoenolpyruvate-forming), EC 4.1.1.31
   H(+) + oxaloacetate + phosphate <-> CO(2) + H2O + phosphoenolpyruvate  (intracellular)
   Genes: YPZ3_3468 or YPZ3_0118

17. pyruvate:ferredoxin 2-oxidoreductase (CoA-acetylating), EC 1.2.7.-, 1.2.7.1
   H(+) + CO(2) + reduced ferredoxin + acetyl-CoA(4-) <-> CoA + oxidized ferredoxin + pyruvate  (intracellular)
   Genes: YPZ3_1263 or YPZ3_3014 or YPZ3_3015 or YPZ3_3016 or YPZ3_3458 or YPZ3_1543

18. 2-oxoglutarate:ferredoxin oxidoreductase (decarboxylating), EC 1.2.7.3
   2 H(+) + CO(2) + 2 reduced ferredoxin + succinyl-CoA(5-) <-> CoA + 2 oxidized ferredoxin + 2-oxoglutarate  (intracellular)
   Genes: YPZ3_1010 or YPZ3_1011 or YPZ3_3014 or YPZ3_3458

19. ATP:pyruvate,water phosphotransferase, EC 2.7.9.2
   H2O + pyruvate + ATP <-> 2 H(+) + AMP + phosphoenolpyruvate + phosphate  (intracellular)
   Genes: YPZ3_1478 or YPZ3_1492 or YPZ3_1760

20. citrate hydro-lyase (cis-aconitate-forming), EC 4.2.1.3, 4.2.1.4
   H2O + cis-aconitate(3-) <-> citrate  (intracellular)
   Genes: YPZ3_1632 or YPZ3_3012

21. acetyl-CoA:oxaloacetate C-acetyltransferase [(pro-S)-carboxymethyl-forming, ADP-phosphorylating], EC 2.3.3.8, 4.1.3.6
   CoA + citrate + ATP <-> acetyl-CoA(4-) + oxaloacetate + ADP + phosphate  (intracellular)
   Genes: YPZ3_1006

22. Acetate:CoA ligase (AMP-forming), EC 6.2.1.1
   diphosphate(3-) + AMP + acetyl-CoA(4-) <-> CoA + acetate + ATP  (intracellular)
   Genes: YPZ3_0218

23. ATP:acetate phosphotransferase, EC 2.7.2.1, 2.7.2.15
   acetyl phosphate(2-) + ADP <-> acetate + ATP  (intracellular)
   Genes: YPZ3_2267

24. acetyl-CoA:phosphate acetyltransferase, EC 2.3.1.8
   CoA + acetyl phosphate(2-) <-> acetyl-CoA(4-) + phosphate  (intracellular)
   Genes: YPZ3_2268

25. Acetyl-CoA:carbon-dioxide ligase (ADP-forming), EC 6.4.1.2
   H(+) + malonyl-CoA(5-) + ADP + phosphate <-> acetyl-CoA(4-) + ATP + bicarbonate  (intracellular)
   Genes: YPZ3_0967 or YPZ3_2537 or YPZ3_3142 or YPZ3_3143

26. 3-Hydroxypropionyl-CoA hydro-lyase, EC 4.2.1.116, 4.2.1.17
   H2O + acryloyl-CoA(4-) <-> 3-hydroxypropanoyl-CoA(4-)  (intracellular)
   Genes: YPZ3_2556 or YPZ3_3324